Ubiquinone and other terpenoid-quinone biosynthesis in Escherichia coli P0304777 10
Subsystem of AGORA2 Escherichia coli P0304777 10, a genome-scale metabolic model of Escherichia coli P0304777 10, version 2.01. It holds 28 reactions and 17 genes.

1. oxidoreductase, EC 1.14.13.-
   2-Octaprenyl-3-methyl-6-methoxy-1,4-benzoquinone + NADPH + O2 → H2O + NADP+ + 2-Octaprenyl-3-methyl-5-hydroxy-6-methoxy-1,4-benzoquinone  (cytosol)
   Genes: 1116171.3.1053_16.peg

2. 3-demethylubiquinone-9 3-o-methyltransferase, EC 2.1.1.64
   S-Adenosyl-L-methionine + 2-Octaprenyl-3-methyl-5-hydroxy-6-methoxy-1,4-benzoquinone ⇌ S-Adenosyl-L-homocysteine + Ubiquinone-8  (cytosol)
   Genes: 1116171.3.2786_11.peg or 1116171.3.2786_11.peg

3. S-adenosylmethione,2-demthylmenaquinone methyltransferase (menaquinone 7)
   S-Adenosyl-L-homocysteine + Menaquinol 7 + NADP+ → 2-Demethylmenaquinone 7 + S-Adenosyl-L-methionine + NADPH  (cytosol)

4. 1,4-dihydroxy-2-naphthoate polyprenyltransferase, EC 2.5.1.74
   2-Demethylmenaquinone 7 + CO2 + NADH + Diphosphate → 1,4-Dihydroxy-2-naphthoate + all-trans-Heptaprenyl diphosphate + NAD+  (cytosol)

5. 1,4-dihydroxy-2-naphthoate octaprenyltransferase
   1,4-Dihydroxy-2-naphthoate + all-trans-Octaprenyl diphosphate → 2-Demethylmenaquinone 8 + CO2 + H+ + Diphosphate  (cytosol)
   Genes: 1116171.3.4626.peg

6. S-adenosylmethione:2-demthylmenaquinone methyltransferase (menaquinone 8)
   2-Demethylmenaquinone 8 + S-Adenosyl-L-methionine ⇌ S-Adenosyl-L-homocysteine + H+ + Menaquinone 8  (cytosol)
   Genes: 1116171.3.4521.peg

7. 1,4-dihydroxy-2-naphthoate octaprenyltransferase, EC 2.5.1.74
   1,4-Dihydroxy-2-naphthoate + H+ + all-trans-Octaprenyl diphosphate → 2-Demethylmenaquinol 8 + CO2 + Diphosphate  (cytosol)

8. S-adenosylmethione:2-demthylmenaquinole methyltransferase (menaquinone 8), EC 2.1.1.163
   2-Demethylmenaquinol 8 + S-Adenosyl-L-methionine → S-Adenosyl-L-homocysteine + H+ + Menaquinol 8  (cytosol)

9. 3-Dimethylubiquinonol 3-methyltransferase, EC 2.1.1.64
   2-Octaprenyl-3-methyl-5-hydroxy-6-methoxy-1,4-benzoquinol + S-Adenosyl-L-methionine → S-Adenosyl-L-homocysteine + H+ + Ubiquinol-8  (cytosol)

10. 2-octaprenyl-6-hydroxyphenol methylase, EC 2.1.1.222, 2.1.1.64
   2-Octaprenyl-6-hydroxyphenol + S-Adenosyl-L-methionine → 2-Octaprenyl-6-methoxyphenol + S-Adenosyl-L-homocysteine + H+  (cytosol)
   Genes: 1116171.3.2786_11.peg or 1116171.3.2786_11.peg

11. 2-octaprenyl-6-methoxyphenol hydroxylase, EC 1.14.13.-
   2-Octaprenyl-6-methoxyphenol + O2 → 2-Octaprenyl-6-methoxy-1,4-benzoquinone + H2O  (cytosol)
   Genes: 1116171.3.3532.peg

12. 2-octaprenyl-6-methoxyphenol hydroxylase (anaerobic), EC 1.14.13.-
   2-Octaprenyl-6-methoxyphenol + 2 ATP + 3 H2O + NAD+ → 2-Octaprenyl-6-methoxy-1,4-benzoquinol + 2 ADP + 3 H+ + NADH + 2 phosphate  (cytosol)

13. 2-Octaprenyl-6-methoxy-benzoquinol methylase, EC 2.1.1.201
   2-Octaprenyl-6-methoxy-1,4-benzoquinol + S-Adenosyl-L-methionine → 2-Octaprenyl-3-methyl-6-methoxy- 1,4-benzoquinol + S-Adenosyl-L-homocysteine + H+  (cytosol)

14. 2-Octaprenyl-3-methyl-6-methoxy-1,4-benzoquinol hydroxylase (anaerobic), EC 1.14.13.-
   2-Octaprenyl-3-methyl-6-methoxy- 1,4-benzoquinol + 2 ATP + 3 H2O + NAD+ → 2-Octaprenyl-3-methyl-5-hydroxy-6-methoxy-1,4-benzoquinol + 2 ADP + 3 H+ + NADH + 2 phosphate  (cytosol)

15. Chorismate pyruvate lyase, EC 4.1.3.40
   chorismate → 4-hydroxybenzoate + Pyruvate  (cytosol)
   Genes: 1116171.3.4744_1.peg

16. Hydroxybenzoate octaprenyltransferase, EC 2.5.1.39
   4-hydroxybenzoate + all-trans-Octaprenyl diphosphate → 3-Octaprenyl-4-hydroxybenzoate + Diphosphate  (cytosol)
   Genes: 1116171.3.4745_4.peg

17. Octaprenyl-hydroxybenzoate decarboxylase, EC 4.1.1.-
   3-Octaprenyl-4-hydroxybenzoate + H+ → 2-Octaprenylphenol + CO2  (cytosol)
   Genes: 1116171.3.4529_6.peg

18. R04987, EC 1.14.13.-
   2-Octaprenylphenol + H+ + NADPH + O2 → 2-Octaprenyl-6-hydroxyphenol + H2O + NADP+  (cytosol)
   Genes: 1116171.3.3531.peg

19. 2-Octaprenylphenol hydroxylase (anaerobic)
   2-Octaprenylphenol + 2 ATP + 3 H2O + NAD+ → 2-Octaprenyl-6-hydroxyphenol + 2 ADP + 3 H+ + NADH + 2 phosphate  (cytosol)

20. 2 succinyl 6 hydroxy 2 4 cyclohexadiene 1 carboxylate synthase, EC 4.2.99.20, 2.2.1.9
   2-Oxoglutarate + H+ + Isochorismate ⇌ 2-Succinyl-6-hydroxy-2,4-cyclohexadiene-1-carboxylate + CO2 + Pyruvate  (cytosol)

21. O-succinylbenzoate-CoA synthase, EC 4.2.1.-
   2-Succinyl-6-hydroxy-2,4-cyclohexadiene-1-carboxylate → H2O + o-Succinylbenzoate  (cytosol)
   Genes: 1116171.3.2816.peg

22. o-succinylbenzoate-CoA ligase, EC 6.2.1.26
   ATP + CoA + o-Succinylbenzoate → AMP + Diphosphate + O-Succinylbenzoyl-CoA  (cytosol)
   Genes: 1116171.3.2815.peg

23. 1,4-dihydroxy-2-naphthoyl-CoA synthase
   H+ + O-Succinylbenzoyl-CoA → 1,4-Dihydroxy-2-naphthoyl-CoA + H2O  (cytosol)
   Genes: ECP030477710_RS14260

24. 1,4-dihydroxy-2-naphthoyl-CoA hydrolase
   1,4-Dihydroxy-2-naphthoyl-CoA + H2O → CoA + 1,4-Dihydroxy-2-naphthoate + H+  (cytosol)
   Genes: 1116171.3.2201.peg

25. naphthoate synthase, EC 4.1.3.36
   O-Succinylbenzoyl-CoA → CoA + 1,4-Dihydroxy-2-naphthoate  (cytosol)
   Genes: 1116171.3.2817.peg

26. isochorismate synthase, EC 5.4.99.6
   chorismate ⇌ Isochorismate  (cytosol)
   Genes: 1116171.3.2820.peg

27. 2-succinyl-5-enolpyruvyl-6-hydroxy-3-cyclohexene-1-carboxylic-acid synthase, EC 2.2.1.9
   2-Oxoglutarate + H+ + Isochorismate → 2-Succinyl-5-enolpyruvyl-6-hydroxy-3-cyclohexene-1-carboxylate + CO2  (cytosol)
   Genes: 1116171.3.2819.peg

28. 2-succinyl-6-hydroxy-2,4-cyclohexadiene-1-carboxylate synthase, EC 4.2.99.20
   2-Succinyl-5-enolpyruvyl-6-hydroxy-3-cyclohexene-1-carboxylate → 2-Succinyl-6-hydroxy-2,4-cyclohexadiene-1-carboxylate + Pyruvate  (cytosol)
   Genes: 1116171.3.2818.peg

Genes: 1116171.3.1053_16.peg, 1116171.3.3532.peg, 1116171.3.4521.peg, 1116171.3.4744_1.peg, 1116171.3.4626.peg, ECP030477710_RS14260, 1116171.3.2786_11.peg, 1116171.3.4745_4.peg, 1116171.3.2820.peg, 1116171.3.2201.peg, 1116171.3.3531.peg, 1116171.3.2817.peg, 1116171.3.4529_6.peg, 1116171.3.2819.peg, 1116171.3.2818.peg, 1116171.3.2815.peg, 1116171.3.2816.peg